Aminosugar metabolism in an organism or community that the file does not name
Subsystem of iCBI665 (TrinhLab/ctherm-gem), a genome-scale metabolic model of an organism or community that the file does not name. It holds 4 reactions and 8 genes.
The model file names no subsystems; reactions are grouped by the subsystem or pathway that their identifiers have in BiGG, VMH, KEGG or MetaCyc, so a group may be only a fragment of its pathway.

1. UDP N acetyl D glucosamine 2 epimerase (UAG2EMA_c0), EC 3.2.1.183, 5.1.3.14, 5.1.3.7
   H2O + UDP-N-acetylglucosamine -> UDP + N-Acetyl-D-mannosamine  (cytosol_0)
   Genes: CLO1313_RS00970_CDS_1 or CLO1313_RS01165_CDS_1

2. UDP N acetyl D glucosamine 4 epimerase (UAG4Ei_c0), EC 5.1.3.2, 5.1.3.7
   UDP-N-acetylglucosamine -> UDP-N-acetyl-D-galactosamine  (cytosol_0)
   Genes: CLO1313_RS14705_CDS_1 or CLO1313_RS01190_CDS_1 or CLO1313_RS10370_CDS_1

3. CTP N acetylneuraminate cytidylyltransferase (ACNMCT_c0), EC 2.7.7.43
   CTP + Neu5Ac -> PPi + H+ + CMP-N-acetylneuraminate  (cytosol_0)
   Genes: CLO1313_RS01160_CDS_1

4. phosphoenolpyruvate N acetyl D mannosamine 6 phosphate C 1 carboxyvinyltransferase phosphate hydrolysing 2 carboxy 2 oxoethyl forming (ACNAM9PL_c0), EC 2.5.1.57
   H2O + Phosphoenolpyruvate + H+ + N-Acetylmannosamine 6-phosphate -> Phosphate + N-Acetylneuraminate 9-phosphate  (cytosol_0)
   Genes: CLO1313_RS14750_CDS_1 or CLO1313_RS01170_CDS_1

Genes: CLO1313_RS00970_CDS_1, CLO1313_RS01165_CDS_1, CLO1313_RS14705_CDS_1, CLO1313_RS01190_CDS_1, CLO1313_RS10370_CDS_1, CLO1313_RS01160_CDS_1, CLO1313_RS14750_CDS_1, CLO1313_RS01170_CDS_1